Geraniol degradation in Bacteroides fragilis HMW 610
Subsystem of AGORA2 Bacteroides fragilis HMW 610, a genome-scale metabolic model of Bacteroides fragilis HMW 610, version 2.01. It holds 3 reactions and 8 genes.

- Geranyl diphosphate + Water ⇌ (3R)-Linalool + Diphosphate in the cytosol. geranyl-diphosphate diphosphate-lyase [(3R)-linalool-forming], encoded by WP_005808465.1 or HMPREF1203_RS12745.
- Water + Nicotinamide adenine dinucleotide + trans-Citral ⇌ Geranic acid + 2 proton + Nicotinamide adenine dinucleotide - reduced in the cytosol. geranial:NAD+ oxidoreductase, encoded by HMPREF1203_RS02685 or WP_005779051.1.
- 3-Hydroxy-3-(4-methylpent-3-en-1-yl)glutaryl-CoA ⇌ 7-Methyl-3-oxo-6-octenoyl-CoA + Acetate in the cytosol. 3-hydroxy-3-(4-methylpent-3-en-1-yl)glutaryl-CoA acetate-lyase, encoded by HMPREF1203_RS12280 or WP_005808627.1 or WP_005776494.1 or HMPREF1203_RS11160.